EMBL GEMs Prevotella timonensis 4401737 DSM 22865 JCM 15640: genome-scale metabolic model of Prevotella timonensis 4401737 DSM 22865 JCM 15640
Built automatically with CarveMe from the RefSeq genome (Machado et al. 2018, PMID 30192979).

The model has 1196 reactions, 938 metabolites and 384 genes. Metabolites by compartment: cytosol 638, periplasm 166, extracellular space 134.
The model file names no subsystems; reactions are grouped by the subsystem or pathway that their identifiers have in BiGG, VMH, KEGG or MetaCyc, so a group may be only a fragment of its pathway.

Subsystems (reactions, genes):
- Exchange and demand reactions: 132, 0
- Cell Envelope Biosynthesis: 114, 25
- Glycerophospholipid metabolism: 101, 7
- Nucleotide Salvage Pathway: 95, 41
- Transport, Inner Membrane: 79, 14
- Cofactor and Prosthetic Group Biosynthesis: 68, 50
- Transport, Outer Membrane Porin: 63, 3
- Alternate Carbon Metabolism: 51, 37
- Lipopolysaccharide Biosynthesis / Recycling: 49, 18
- Transport: 40, 17
- Transport, extracellular: 38, 10
- Murein Recycling: 25, 14
- Inorganic Ion Transport and Metabolism: 23, 12
- Purine and Pyrimidine Biosynthesis: 21, 22
- Membrane Lipid Metabolism: 18, 6
- Glycolysis / Gluconeogenesis: 18, 24
- Folate Metabolism: 15, 14
- Methionine Metabolism: 14, 7
- Tyrosine, Tryptophan, and Phenylalanine Metabolism: 13, 12
- Murein Biosynthesis: 12, 7
- Pentose phosphate pathway: 11, 9
- Threonine and Lysine Metabolism: 10, 7
- Transport, Outer Membrane: 9, 2
- Membrane Metabolism: 9, 0
- Alanine and Aspartate Metabolism: 8, 7
- Reactions with no subsystem: 8, 6
- Glycine and Serine Metabolism: 8, 7
- Cysteine Metabolism: 7, 8
- Oxidative Phosphorylation: 6, 12
- NAD Metabolism: 6, 6
- Fatty Acid Metabolism: 5, 0
- Histidine metabolism: 5, 4
- Citric Acid Cycle: 4, 4
- Amino Acid Metabolism: 4, 5
- Glutamate metabolism: 4, 4
- Anaplerotic Reactions: 4, 4
- Tyrosine metabolism: 3, 1
- 4 hydroxyphenylacetate catabolism: 3, 2
- Riboflavin metabolism: 3, 2
- Nucleotide Metabolism: 3, 3
- Arginine and proline metabolism: 3, 5
- Starch metabolism: 3, 2
- Respiratory chain: 3, 2
- Pyrimidine metabolism: 3, 3
- Central Metabolism: 3, 5
- Glycine, serine, alanine, and threonine metabolism: 3, 2
- Vitamins and Cofactor Biosynthesis: 3, 1
- Mannan Metabolism: 3, 1
- TCA cycle: 3, 2
- Lipids: 2, 1
- Pyruvate metabolism: 2, 2
- Fatty Acid Degradation: 2, 1
- Propanoate metabolism: 2, 3
- Nitrogen metabolism: 2, 2
- Starch and sucrose metabolism: 2, 3
- Membrane bioenergetics: 2, 1
- Folate biosynthesis: 2, 1
- Polyprenyl Metabolism: 2, 1
- Glucan Metabolism: 2, 1
- Methylglyoxal Metabolism: 2, 2
- Amino acids and related molecules: 2, 1
- Biomass and maintenance functions: 2, 3
- Gluconeogenesis: 2, 0
- Respiration: 2, 2
- Ubiquinone and other terpenoid-quinone biosynthesis: 1, 1
- Aminosugars metabolism: 1, 0
- Nucleotides: 1, 1
- IMP Biosynthesis: 1, 1
- ROS Detoxification: 1, 0
- Cellulose Metabolism: 1, 0
- Alternate Carbon and Nitrogen source, Amines and Polyamines Metabolism: 1, 1
- Lysine biosynthesis: 1, 1
- Fatty acid activation: 1, 1
- Fatty acid synthesis: 1, 0
- Galactose metabolism: 1, 0
- Glycine, serine and threonine metabolism: 1, 4
- One carbon pool by folate: 1, 1
- DGLU transport: 1, 0
- Glycogen Metabolism: 1, 1
- Calvin cycle/Pentose phosphate pathway: 1, 0
- Glutathione metabolism: 1, 1
- Butanoate metabolism: 1, 1
- Laminarine Metabolism: 1, 1
- Fructose and mannose metabolism: 1, 1
- Terpenoid backbone biosynthesis: 1, 1
- Nicotinate and nicotinamide metabolism: 1, 1
- Nitrite metabolism: 1, 1
- CoA Biosynthesis: 1, 0
- Nucleotides and nucleic acids: 1, 1
- Oxidoreduction of electron transfer metabolites: 1, 0
- Lipopolysaccharide biosynthesis: 1, 1
- Cofactor and Prosthetic Group Metabolism: 1, 8
- Valine, leucine, and isoleucine metabolism: 1, 1
- Thiamine metabolism: 1, 0

Biomass reaction Biomass reaction: 0.000215957 10-Formyltetrahydrofolate + 0.497466 L-Alanine + 0.000215957 S-Adenosyl-L-methionine + 0.286451 L-Arginine + 0.233442 L-Asparagine + 0.233442 L-Aspartate + 52.4155 ATP + 0.00504062 Calcium + 0.00504062 Chloride + 0.000557809 Coenzyme A + 9.68419e-05 Co2+ + 0.129292 CTP + 0.000686609 Cu2+ + 0.0886878 L-Cysteine + 0.0253397 DATP + 0.0261638 DCTP + 0.0261638 DGTP + 0.0253397 DTTP + 0.000215957 Flavin adenine dinucleotide oxidized + 0.00650293 Fe2+ + 0.00756142 Fe3+ + 0.254849 L-Glutamine + 0.254849 L-Glutamate + 0.59329 Glycine + 0.208303 GTP + 47.0666 H2O + 0.0917461 L-Histidine + 0.281354 L-Isoleucine + 0.189029 Potassium + 0.436303 L-Leucine + 0.332324 L-Lysine + 0.148832 L-Methionine + 0.00840103 Magnesium + 0.000215957 5,10-Methylenetetrahydrofolate + 0.000669178 Mn2+ + 9.68419e-05 Menaquinol 8 + 0.00177318 Nicotinamide adenine dinucleotide + 0.000432883 Nicotinamide adenine dinucleotide phosphate + 0.179414 L-Phenylalanine + 0.214074 L-Proline + 0.000215957 Pyridoxal 5'-phosphate + 0.000215957 Riboflavin + 0.208977 L-Serine + 0.004201 Sulfate + 0.000215957 5,6,7,8-Tetrahydrofolate + 0.000215957 Thiamine diphosphate + 0.245675 L-Threonine + 0.0550478 L-Tryptophan + 0.133541 L-Tyrosine + 0.0968419 Undecaprenyl-diphospho-N-acetylmuramoyl-(N-acetylglucosamine)-L-ala-D-glu-meso-2,6-diaminopimeloyl-D-ala-D-ala + 0.139553 UTP + 0.409798 L-Valine + 0.000330231 Zinc => 52.2462 ADP + 52.2462 H+ + 52.242 Phosphate + 0.749462 Diphosphate